Rectum.out.p_ctg.gfa.seq.fa.len.circular.fa.143 (ParkinsonLab/ChickenGIT_modeling): oleate biosynthesis IV (anaerobic)
Organism: an organism or community that the file does not name
45 reactions and 5 genes.

1. Dodecanoyl-[acyl-carrier protein]:malonyl-CoA C-acyltransferase(decarboxylating, oxoacyl- and enoyl-reducing) (rxn05324_c0), EC 2.3.1.85, 2.3.1.86
   H+ + NADH + (2E)-Dodecenoyl-[acp] -> NAD + Dodecanoyl-ACP  (cytosol)
   Genes: Rectum_out_p_ctg_gfa_seq_fa_len_circular_1114709_1113936 or Rectum_out_p_ctg_gfa_seq_fa_len_circular_1121411_1120749 or Rectum_out_p_ctg_gfa_seq_fa_len_circular_1323579_1325201
   KEGG R04724; MetaNetX MNXR109080

2. dodecanoyl-[acyl-carrier-protein]:malonyl-[acyl-carrier-protein] C-acyltransferase (decarboxylating) (rxn05345_c0), EC 2.3.1.179, 2.3.1.41
   H+ + Dodecanoyl-ACP + Malonyl-acyl-carrierprotein- -> CO2 + 3-oxotetradecanoyl-acp + ACP  (cytosol)
   Genes: Rectum_out_p_ctg_gfa_seq_fa_len_circular_1120634_1119411 or Rectum_out_p_ctg_gfa_seq_fa_len_circular_1121411_1120749 or Rectum_out_p_ctg_gfa_seq_fa_len_circular_1123382_1122471 or Rectum_out_p_ctg_gfa_seq_fa_len_circular_1323579_1325201
   KEGG R04726; MetaNetX MNXR109082

3. (3R)-3-Hydroxybutanoyl-[acyl-carrier-protein] hydro-lyase (rxn05329_c0), EC 4.2.1.59, 4.2.1.58, 4.2.1.60, 4.2.1.61
   (R)-3-Hydroxybutanoyl-[acyl-carrier protein] -> H2O + But-2-enoyl-[acyl-carrier protein]  (cytosol)
   KEGG R04428; MetaNetX MNXR94886

4. Butyryl-[acyl-carrier protein]:malonyl-CoA C-acyltransferase(decarboxylating, oxoacyl- and enoyl-reducing) (rxn05322_c0), EC 2.3.1.85, 2.3.1.86
   H+ + NADH + But-2-enoyl-[acyl-carrier protein] -> NAD + Butyryl-ACP  (cytosol)
   Genes: Rectum_out_p_ctg_gfa_seq_fa_len_circular_1114709_1113936 or Rectum_out_p_ctg_gfa_seq_fa_len_circular_1121411_1120749 or Rectum_out_p_ctg_gfa_seq_fa_len_circular_1323579_1325201
   KEGG R04429; MetaNetX MNXR108883

5. butyryl-[acyl-carrier protein]:malonyl-[acyl-carrier-protein] C-acyltransferase (decarboxylating) (rxn05346_c0), EC 2.3.1.179, 2.3.1.41
   H+ + Butyryl-ACP + Malonyl-acyl-carrierprotein- -> CO2 + 3-Oxohexanoyl-[acp] + ACP  (cytosol)
   Genes: Rectum_out_p_ctg_gfa_seq_fa_len_circular_1120634_1119411 or Rectum_out_p_ctg_gfa_seq_fa_len_circular_1121411_1120749 or Rectum_out_p_ctg_gfa_seq_fa_len_circular_1123382_1122471 or Rectum_out_p_ctg_gfa_seq_fa_len_circular_1323579_1325201
   KEGG R04952; MetaNetX MNXR109245

6. 3-hydroxyacyl-[acyl-carrier-protein] dehydratase (n-C4:0) (rxn07981_c0), EC 4.2.1.59, 4.2.1.58, 4.2.1.60, 4.2.1.61
   (R)-3-Hydroxyacyl-[acyl-carrier protein] <-> H2O + But-2-enoyl-[acyl-carrier protein]  (cytosol)

7. (3R)-3-Hydroxybutanoyl-[acyl-carrier-protein] hydro-lyase (rxn05330_c0), EC 2.3.1.85, 2.3.1.86
   D-3-Hydroxyhexanoyl-[acp] <-> H2O + (2E)-Hexenoyl-[acp]  (cytosol)
   Genes: Rectum_out_p_ctg_gfa_seq_fa_len_circular_1121411_1120749 or Rectum_out_p_ctg_gfa_seq_fa_len_circular_1323579_1325201
   KEGG R04954; MetaNetX MNXR94887

8. Hexanoyl-[acyl-carrier protein]:malonyl-CoA C-acyltransferase(decarboxylating, oxoacyl- and enoyl-reducing) (rxn05326_c0), EC 2.3.1.85, 2.3.1.86
   H+ + NADH + (2E)-Hexenoyl-[acp] -> NAD + Hexanoyl-ACP  (cytosol)
   Genes: Rectum_out_p_ctg_gfa_seq_fa_len_circular_1114709_1113936 or Rectum_out_p_ctg_gfa_seq_fa_len_circular_1121411_1120749 or Rectum_out_p_ctg_gfa_seq_fa_len_circular_1323579_1325201
   KEGG R04955; MetaNetX MNXR109246

9. hexanoyl-[acyl-carrier protein]:malonyl-[acyl-carrier-protein] C-acyltransferase (decarboxylating) (rxn05350_c0), EC 2.3.1.179, 2.3.1.41
   H+ + Hexanoyl-ACP + Malonyl-acyl-carrierprotein- -> CO2 + 3-oxooctanoyl-acp + ACP  (cytosol)
   Genes: Rectum_out_p_ctg_gfa_seq_fa_len_circular_1120634_1119411 or Rectum_out_p_ctg_gfa_seq_fa_len_circular_1121411_1120749 or Rectum_out_p_ctg_gfa_seq_fa_len_circular_1123382_1122471 or Rectum_out_p_ctg_gfa_seq_fa_len_circular_1323579_1325201
   KEGG R04957; MetaNetX MNXR109248

10. (3R)-3-Hydroxypalmitoyl-[acyl-carrier-protein] hydro-lyase (rxn05332_c0), EC 2.3.1.85, 2.3.1.86
   R-3-hydroxypalmitoyl-acyl-carrierprotein- <-> H2O + (2E)-Hexadecenoyl-[acp]  (cytosol)
   Genes: Rectum_out_p_ctg_gfa_seq_fa_len_circular_1121411_1120749 or Rectum_out_p_ctg_gfa_seq_fa_len_circular_1323579_1325201
   KEGG R04544; MetaNetX MNXR94881

11. Hexadecanoyl-[acyl-carrier protein]:malonyl-CoA C-acyltransferase(decarboxylating, oxoacyl- and enoyl-reducing) (rxn05328_c0), EC 2.3.1.85, 2.3.1.86
   H+ + NADH + (2E)-Hexadecenoyl-[acp] -> NAD + hexadecanoyl-acp  (cytosol)
   Genes: Rectum_out_p_ctg_gfa_seq_fa_len_circular_1114709_1113936 or Rectum_out_p_ctg_gfa_seq_fa_len_circular_1121411_1120749 or Rectum_out_p_ctg_gfa_seq_fa_len_circular_1323579_1325201
   KEGG R04969; MetaNetX MNXR109258

12. trans hexadecenoyl-[acp] reductase (rxn08392_c0), EC 1.3.1.9
   H+ + NADH + (2E)-Hexadecenoyl-[acp] -> NAD + Palmitoyl-ACP  (cytosol)
   Genes: Rectum_out_p_ctg_gfa_seq_fa_len_circular_1114709_1113936

13. 3-oxoacyl-[acyl-carrier-protein] synthase (n-C18:0) (rxn08001_c0), EC 2.3.1.179, 2.3.1.41
   H+ + Malonyl-acyl-carrierprotein- + Palmitoyl-ACP -> CO2 + ACP + 3-Oxooctadecanoyl-[acyl-carrier protein]  (cytosol)
   Genes: Rectum_out_p_ctg_gfa_seq_fa_len_circular_1120634_1119411

14. (3R)-3-Hydroxybutanoyl-[acyl-carrier-protein] hydro-lyase (rxn05333_c0), EC 2.3.1.85, 2.3.1.86
   (R)-3-Hydroxydecanoyl-[acyl-carrier protein] <-> H2O + (2E)-Decenoyl-[acp]  (cytosol)
   Genes: Rectum_out_p_ctg_gfa_seq_fa_len_circular_1121411_1120749 or Rectum_out_p_ctg_gfa_seq_fa_len_circular_1323579_1325201
   KEGG R04535; MetaNetX MNXR94876

15. Decanoyl-[acyl-carrier protein]:malonyl-CoA C-acyltransferase(decarboxylating, oxoacyl- and enoyl-reducing) (rxn05327_c0), EC 2.3.1.85, 2.3.1.86
   H+ + NADH + (2E)-Decenoyl-[acp] -> NAD + Decanoyl-ACP  (cytosol)
   Genes: Rectum_out_p_ctg_gfa_seq_fa_len_circular_1114709_1113936 or Rectum_out_p_ctg_gfa_seq_fa_len_circular_1121411_1120749 or Rectum_out_p_ctg_gfa_seq_fa_len_circular_1323579_1325201
   KEGG R04961; MetaNetX MNXR109252

16. Decanoyl-[acyl-carrier protein]:malonyl-[acyl-carrier-protein] C-acyltransferase (decarboxylating) (rxn05348_c0), EC 2.3.1.179, 2.3.1.41
   H+ + Decanoyl-ACP + Malonyl-acyl-carrierprotein- -> CO2 + 3-oxododecanoyl-acp + ACP  (cytosol)
   Genes: Rectum_out_p_ctg_gfa_seq_fa_len_circular_1120634_1119411 or Rectum_out_p_ctg_gfa_seq_fa_len_circular_1121411_1120749 or Rectum_out_p_ctg_gfa_seq_fa_len_circular_1123382_1122471 or Rectum_out_p_ctg_gfa_seq_fa_len_circular_1323579_1325201
   KEGG R04963; MetaNetX MNXR109254

17. (3R)-3-Hydroxybutanoyl-[acyl-carrier-protein] hydro-lyase (rxn05334_c0), EC 2.3.1.85, 2.3.1.86
   (R)-3-Hydroxyoctanoyl-[acyl-carrier protein] -> H2O + (2E)-Octenoyl-[acp]  (cytosol)
   Genes: Rectum_out_p_ctg_gfa_seq_fa_len_circular_1121411_1120749 or Rectum_out_p_ctg_gfa_seq_fa_len_circular_1323579_1325201
   KEGG R04537; MetaNetX MNXR94888

18. Octanoyl-[acyl-carrier protein]:malonyl-CoA C-acyltransferase(decarboxylating, oxoacyl- and enoyl-reducing) (rxn05325_c0), EC 2.3.1.85, 2.3.1.86
   H+ + NADH + (2E)-Octenoyl-[acp] -> NAD + Octanoyl-ACP  (cytosol)
   Genes: Rectum_out_p_ctg_gfa_seq_fa_len_circular_1114709_1113936 or Rectum_out_p_ctg_gfa_seq_fa_len_circular_1121411_1120749 or Rectum_out_p_ctg_gfa_seq_fa_len_circular_1323579_1325201
   KEGG R04958; MetaNetX MNXR109249

19. Octanoyl-[acyl-carrier protein]:malonyl-[acyl-carrier-protein] C-acyltransferase (decarboxylating) (rxn05343_c0), EC 2.3.1.179, 2.3.1.41
   H+ + Octanoyl-ACP + Malonyl-acyl-carrierprotein- -> CO2 + 3-oxodecanoyl-acp + ACP  (cytosol)
   Genes: Rectum_out_p_ctg_gfa_seq_fa_len_circular_1120634_1119411 or Rectum_out_p_ctg_gfa_seq_fa_len_circular_1121411_1120749 or Rectum_out_p_ctg_gfa_seq_fa_len_circular_1123382_1122471 or Rectum_out_p_ctg_gfa_seq_fa_len_circular_1323579_1325201
   KEGG R04960; MetaNetX MNXR109251

20. (3R)-3-Hydroxypalmitoyl-[acyl-carrier-protein] hydro-lyase (rxn05335_c0), EC 2.3.1.85, 2.3.1.86
   HMA <-> H2O + (2E)-Tetradecenoyl-[acp]  (cytosol)
   Genes: Rectum_out_p_ctg_gfa_seq_fa_len_circular_1121411_1120749 or Rectum_out_p_ctg_gfa_seq_fa_len_circular_1323579_1325201
   KEGG R04568; MetaNetX MNXR94879

21. Tetradecanoyl-[acyl-carrier protein]:malonyl-CoA C-acyltransferase(decarboxylating, oxoacyl- and enoyl-reducing) (rxn05323_c0), EC 2.3.1.85, 2.3.1.86
   H+ + NADH + (2E)-Tetradecenoyl-[acp] -> NAD + Myristoyl-ACP  (cytosol)
   Genes: Rectum_out_p_ctg_gfa_seq_fa_len_circular_1114709_1113936 or Rectum_out_p_ctg_gfa_seq_fa_len_circular_1121411_1120749 or Rectum_out_p_ctg_gfa_seq_fa_len_circular_1323579_1325201
   KEGG R04966; MetaNetX MNXR109255

22. Tetradecanoyl-[acyl-carrier protein]:malonyl-[acyl-carrier-protein] C-acyltransferase (decarboxylating) (rxn05344_c0), EC 2.3.1.179, 2.3.1.41
   H+ + Myristoyl-ACP + Malonyl-acyl-carrierprotein- -> CO2 + 3-oxohexadecanoyl-acp + ACP  (cytosol)
   Genes: Rectum_out_p_ctg_gfa_seq_fa_len_circular_1120634_1119411 or Rectum_out_p_ctg_gfa_seq_fa_len_circular_1121411_1120749 or Rectum_out_p_ctg_gfa_seq_fa_len_circular_1123382_1122471 or Rectum_out_p_ctg_gfa_seq_fa_len_circular_1323579_1325201
   KEGG R04968; MetaNetX MNXR109257

23. acyl-[acyl-carrier-protein]:NAD+ oxidoreductase (rxn05994_c0), EC 1.3.1.9
   H+ + NADH + trans-2,3-Dehydroacyl-[acyl-carrier protein] -> NAD + Acyl-[acyl-carrier protein]  (cytosol)
   Genes: Rectum_out_p_ctg_gfa_seq_fa_len_circular_1114709_1113936
   KEGG R01403; MetaNetX MNXR106970

24. (3R)-3-Hydroxypalmitoyl-[acyl-carrier protein] hydro-lyase (rxn06698_c0), EC 4.2.1.59, 4.2.1.58, 4.2.1.60, 4.2.1.61
   R-3-hydroxypalmitoyl-acyl-carrierprotein- <-> H2O + 2-Hexadecenoyl-[acyl-carrier protein]  (cytosol)

25. rxn07579 (rxn07579_c0), EC 1.3.1.9
   H+ + NADH + (2E)-Octadecenoyl-[acp] -> NAD + Stearoyl-[acyl-carrier protein]  (cytosol)
   Genes: Rectum_out_p_ctg_gfa_seq_fa_len_circular_1114709_1113936
   KEGG R07765; MetaNetX MNXR111353

26. 3-hydroxyacyl-[acyl-carrier-protein] dehydratase (n-C12:1) (rxn07976_c0), EC 4.2.1.59, 4.2.1.58, 4.2.1.60, 4.2.1.61
   (R)-3-hydroxy-cis-dodec-5-enoyl-[acyl-carrier protein] -> H2O + trans-3-cis-5-dodecenoyl-[acyl-carrier protein]  (cytosol)

27. enoyl-[acyl-carrier-protein] reductase (NADH) (n-C12:1) (rxn08386_c0), EC 1.3.1.9
   H+ + NADH + trans-3-cis-5-dodecenoyl-[acyl-carrier protein] <-> NAD + cis-dodec-5-enoyl-[acyl-carrier protein]  (cytosol)
   Genes: Rectum_out_p_ctg_gfa_seq_fa_len_circular_1114709_1113936

28. 3-oxoacyl-[acyl-carrier-protein] synthase (n-C14:1) (rxn07998_c0), EC 2.3.1.179, 2.3.1.41
   H+ + Malonyl-acyl-carrierprotein- + cis-dodec-5-enoyl-[acyl-carrier protein] -> CO2 + ACP + 3-oxo-cis-myristol-7-eoyl-[acyl-carrier protein]  (cytosol)
   Genes: Rectum_out_p_ctg_gfa_seq_fa_len_circular_1120634_1119411

29. 3-hydroxyacyl-[acyl-carrier-protein] dehydratase (n-C14:1) (rxn07977_c0), EC 4.2.1.59, 4.2.1.58, 4.2.1.60, 4.2.1.61
   (R)-3-hydroxy-cis-myristol-7-eoyl-[acyl-carrier protein] -> H2O + trans-3-cis-7-myristoleoyl-[acyl-carrier protein]  (cytosol)

30. enoyl-[acyl-carrier-protein] reductase (NADH) (n-C14:1) (rxn08390_c0), EC 1.3.1.9
   H+ + NADH + trans-3-cis-7-myristoleoyl-[acyl-carrier protein] <-> NAD + Tetradecenoyl-ACP  (cytosol)
   Genes: Rectum_out_p_ctg_gfa_seq_fa_len_circular_1114709_1113936

31. 3-oxoacyl-[acyl-carrier-protein] synthase (n-C16:1) (rxn08000_c0), EC 2.3.1.179, 2.3.1.41
   H+ + Malonyl-acyl-carrierprotein- + Tetradecenoyl-ACP -> CO2 + ACP + 3-oxo-cis-palm-9-eoyl-[acyl-carrier protein]  (cytosol)
   Genes: Rectum_out_p_ctg_gfa_seq_fa_len_circular_1120634_1119411

32. 3-hydroxyacyl-[acyl-carrier-protein] dehydratase (n-C16:1) (rxn07978_c0), EC 4.2.1.59, 4.2.1.58, 4.2.1.60, 4.2.1.61
   (R)-3-hydroxy-cis-palm-9-eoyl-[acyl-carrier protein] -> H2O + trans-3-cis-9-palmitoleoyl-[acyl-carrier protein]  (cytosol)

33. enoyl-[acyl-carrier-protein] reductase (NADH) (n-C16:1) (rxn08394_c0), EC 1.3.1.9
   H+ + NADH + trans-3-cis-9-palmitoleoyl-[acyl-carrier protein] <-> NAD + Hexadecenoyl-ACP  (cytosol)
   Genes: Rectum_out_p_ctg_gfa_seq_fa_len_circular_1114709_1113936

34. 3-oxoacyl-[acyl-carrier-protein] synthase (n-C18:1) (rxn08002_c0), EC 2.3.1.179, 2.3.1.41
   H+ + Malonyl-acyl-carrierprotein- + Hexadecenoyl-ACP -> CO2 + ACP + 3-oxo-cis-vacc-11-enoyl-[acyl-carrier protein]  (cytosol)
   Genes: Rectum_out_p_ctg_gfa_seq_fa_len_circular_1120634_1119411

35. 3-hydroxyacyl-[acyl-carrier-protein] dehydratase (n-C18:0) (rxn07979_c0), EC 4.2.1.59, 4.2.1.58, 4.2.1.60, 4.2.1.61
   R-3-Hydroxyoctadecanoyl-acyl-carrierprotein- -> H2O + trans-octadec-2-enoyl-[acyl-carrier protein]  (cytosol)
   KEGG R07764; MetaNetX MNXR94883

36. 3-hydroxyacyl-[acyl-carrier-protein] dehydratase (n-C18:1) (rxn07980_c0), EC 4.2.1.59, 4.2.1.58, 4.2.1.60, 4.2.1.61
   (R)-3-hydroxy-cis-vacc-11-enoyl-[acyl-carrier protein] -> H2O + trans-3-cis-11-vacceoyl-[acyl-carrier protein]  (cytosol)

37. enoyl-[acyl-carrier-protein] reductase (NADH) (n-C18:1) (rxn08398_c0), EC 1.3.1.9
   H+ + NADH + trans-3-cis-11-vacceoyl-[acyl-carrier protein] <-> NAD + Octadecenoyl-ACP  (cytosol)
   Genes: Rectum_out_p_ctg_gfa_seq_fa_len_circular_1114709_1113936

38. 3-oxoacyl-[acyl-carrier-protein] synthase (n-C12:1) (rxn07997_c0), EC 2.3.1.179, 2.3.1.41
   H+ + Malonyl-acyl-carrierprotein- + cis-dec-3-enoyl-[acyl-carrier protein] -> CO2 + ACP + 3-oxo-cis-dodec-5-enoyl-[acyl-carrier protein]  (cytosol)
   Genes: Rectum_out_p_ctg_gfa_seq_fa_len_circular_1120634_1119411

39. b-ketoacyl synthetase (Iso-C14:0) (rxn13667_c0), EC 2.3.1.179, 2.3.1.41
   12 H+ + 8 NADPH + 4 Malonyl-acyl-carrierprotein- + Iso-C6:0 ACP -> 4 H2O + 8 NADP + 4 CO2 + 4 ACP + Iso-C14:0 ACP  (cytosol)
   Genes: Rectum_out_p_ctg_gfa_seq_fa_len_circular_1120634_1119411

40. b-ketoacyl synthetase (Iso-C15:0) (rxn13668_c0), EC 2.3.1.179, 2.3.1.41
   12 H+ + 8 NADPH + 4 Malonyl-acyl-carrierprotein- + Iso-C7:0 ACP -> 4 H2O + 8 NADP + 4 CO2 + 4 ACP + iso-C15:0 ACP  (cytosol)
   Genes: Rectum_out_p_ctg_gfa_seq_fa_len_circular_1120634_1119411

41. b-ketoacyl synthetase (C15:0) (rxn13669_c0), EC 2.3.1.179, 2.3.1.41
   15 H+ + 10 NADPH + 5 Malonyl-acyl-carrierprotein- + Fatty Acid (n-C5:0 ACP) -> 5 H2O + 10 NADP + 5 CO2 + 5 ACP + pentadecanoyl-ACP (n-C15:0ACP)  (cytosol)
   Genes: Rectum_out_p_ctg_gfa_seq_fa_len_circular_1120634_1119411

42. b-ketoacyl synthetase (Iso-C16:0) (rxn13671_c0), EC 2.3.1.179, 2.3.1.41
   15 H+ + 10 NADPH + 5 Malonyl-acyl-carrierprotein- + Iso-C6:0 ACP -> 5 H2O + 10 NADP + 5 CO2 + 5 ACP + Iso-C16:0 ACP  (cytosol)
   Genes: Rectum_out_p_ctg_gfa_seq_fa_len_circular_1120634_1119411

43. b-ketoacyl synthetase (C17:0) (rxn13673_c0), EC 2.3.1.179, 2.3.1.41
   18 H+ + 12 NADPH + 6 Malonyl-acyl-carrierprotein- + Fatty Acid (n-C5:0 ACP) -> 6 H2O + 12 NADP + 6 CO2 + 6 ACP + heptadecanoyl-ACP (n-C17:0ACP)  (cytosol)
   Genes: Rectum_out_p_ctg_gfa_seq_fa_len_circular_1120634_1119411

44. MALONYL-ACPDECARBOX-RXN (rxn27984_c0), EC 2.3.1.179, 2.3.1.41
   H+ + Malonyl-acyl-carrierprotein- -> CO2 + Acetyl-ACP  (cytosol)
   Genes: Rectum_out_p_ctg_gfa_seq_fa_len_circular_1120634_1119411

45. Acyl-[acyl-carrier-protein]:malonyl-[acyl-carrier-protein] C-acyltransferase (decarboxylating) (rxn05347_c0), EC 2.3.1.179, 2.3.1.41
   H+ + Malonyl-acyl-carrierprotein- + Acetyl-ACP -> CO2 + Acetoacetyl-ACP + ACP  (cytosol)
   Genes: Rectum_out_p_ctg_gfa_seq_fa_len_circular_1120634_1119411 or Rectum_out_p_ctg_gfa_seq_fa_len_circular_1121411_1120749 or Rectum_out_p_ctg_gfa_seq_fa_len_circular_1123382_1122471 or Rectum_out_p_ctg_gfa_seq_fa_len_circular_1323579_1325201
   KEGG R04355; MetaNetX MNXR100912

Genes: Rectum_out_p_ctg_gfa_seq_fa_len_circular_1114709_1113936, Rectum_out_p_ctg_gfa_seq_fa_len_circular_1121411_1120749, Rectum_out_p_ctg_gfa_seq_fa_len_circular_1323579_1325201, Rectum_out_p_ctg_gfa_seq_fa_len_circular_1120634_1119411, Rectum_out_p_ctg_gfa_seq_fa_len_circular_1123382_1122471